Pathway: Galactose metabolism - Corynebacterium diphtheriae BH8
KEGG pathway cdb00052
Organism: Corynebacterium diphtheriae BH8 (Prokaryotes > Bacteria > Actinomycetota > Corynebacterium)
Projected from a reference pathway through KEGG orthologs, so not all of it need apply to this organism.
Class: Metabolism > Carbohydrate metabolism

Galactose degradation, Leloir pathway, galactose => alpha-D-glucose-1P (module M00632, complete in this genome):
1) D-Galactose <=> alpha-D-Galactose (R10619, EC 5.1.3.3). Catalysed by aldose 1-epimerase: CDBH8_0983.
2) alpha-D-Galactose => alpha-D-Galactose 1-phosphate. ATP + alpha-D-Galactose <=> ADP + alpha-D-Galactose 1-phosphate (R01092, EC 2.7.1.6). Catalysed by galactokinase: galK (CDBH8_0987), CDBH8_1647.
3) alpha-D-Galactose 1-phosphate + UDP-glucose <=> UDP-alpha-D-galactose + D-Glucose 1-phosphate. UDP-glucose + alpha-D-Galactose 1-phosphate <=> D-Glucose 1-phosphate + UDP-alpha-D-galactose (R00955, EC 2.7.7.12). Catalysed by UDPglucose--hexose-1-phosphate uridylyltransferase: galT (CDBH8_0986).
4) UDP-alpha-D-galactose <=> UDP-glucose. UDP-glucose <=> UDP-alpha-D-galactose (R00291, EC 5.1.3.2). Catalysed by UDP-glucose 4-epimerase: galE (CDBH8_1409).

Further reactions:
UDP-alpha-D-galactose <=> UDP-alpha-D-galactofuranose (R00505, EC 5.4.99.9). Catalysed by UDP-galactopyranose mutase: glf (CDBH8_2179).
D-Tagatose 6-phosphate <=> D-Tagatose 1,6-bisphosphate. D-Tagatose 6-phosphate + ATP <=> D-Tagatose 1,6-bisphosphate + ADP (R03236, EC 2.7.1.11). Catalysed by ATP-dependent phosphofructokinase / diphosphate-dependent phosphofructokinase: pfkA (CDBH8_1067).
alpha-D-Glucose <=> alpha-D-Glucose 6-phosphate. ATP + alpha-D-Glucose <=> ADP + alpha-D-Glucose 6-phosphate (R01786, EC 2.7.1.2). Catalysed by glucokinase: CDBH8_0471, glk (CDBH8_1605).
Sucrose => D-Glucose + D-Fructose. Sucrose + H2O <=> D-Fructose + D-Glucose (R00801, EC 3.2.1.20, 3.2.1.26). Catalysed by alpha-glucosidase: CDBH8_0484; beta-fructofuranosidase: CDBH8_0958, scrB (CDBH8_2203).
Raffinose => Melibiose. Raffinose + H2O <=> Melibiose + D-Fructose (R02410, EC 3.2.1.26). Catalysed by beta-fructofuranosidase: CDBH8_0958, scrB.
Stachyose => D-Gal alpha 1->6D-Gal alpha 1->6D-Glucose. Stachyose + H2O <=> D-Gal alpha 1->6D-Gal alpha 1->6D-Glucose + D-Fructose (R03635, EC 3.2.1.26). Catalysed by beta-fructofuranosidase: CDBH8_0958, scrB.
D-Glucose 1-phosphate <=> UDP-glucose. UTP + D-Glucose 1-phosphate <=> Diphosphate + UDP-glucose (R00289, EC 2.7.7.9). Catalysed by UTP--glucose-1-phosphate uridylyltransferase: galU (CDBH8_0820).
D-Glucose 1-phosphate <=> alpha-D-Glucose 6-phosphate (R00959, EC 5.4.2.2). Catalysed by phosphoglucomutase: pgm (CDBH8_1846).

Modules complete in this genome:
Galactose degradation, Leloir pathway, galactose => alpha-D-glucose-1P (M00632)
UDP-Gal biosynthesis, Gal => UDP-Gal (M00554)
UDP-Galf biosynthesis, UDP-Glc => UDP-Galf (M01004)
